curacin A biosynthesis in an organism or community that the file does not name
Subsystem of GCA_000012845.1 (dienerlab/2026_strain_course), a genome-scale metabolic model of an organism or community that the file does not name. It holds 3 reactions and 6 genes.

- H+ + Malonyl-CoA -> CO2 + Acetyl-CoA in the cytosol. malonyl-CoA carboxy-lyase (acetyl-CoA-forming) (EC 4.1.1.9), encoded by CP000140_1_2848.
- Methylmalonyl-CoA -> CO2 + Propionyl-CoA in the cytosol. Methylmalonyl-CoA carboxy-lyase (EC 4.1.1.9), encoded by ((CP000140_1_162 or CP000140_1_2713) and (CP000140_1_165 or CP000140_1_655 or CP000140_1_77)) or CP000140_1_2848.
- H+ + L-methylmalonyl-CoA -> CO2 + Propionyl-CoA in the cytosol. methylmalonyl-CoA carboxy-lyase (EC 4.1.1.9), encoded by ((CP000140_1_162 or CP000140_1_2713) and (CP000140_1_165 or CP000140_1_655 or CP000140_1_77)) or CP000140_1_2848.